One subsystem of GCA_051201525.1 (dienerlab/2026_strain_course), a genome-scale metabolic model of an organism or community that the file does not name: 14 reactions and 5 genes.

- ETF-Reduced + (E)-Cinnamate -> H+ + ETF-Oxidized + Phenylpropanoate in the cytosol. 3-(aryl)acrylate reductase (EC 1.3.8.15), encoded by CP170812_1_1184 or CP170812_1_997.
- ETF-Reduced + (2E)-3-(1H-indol-3-yl)prop-2-enoate -> H+ + ETF-Oxidized + 3-(1H-indol-3-yl)propanoate in the cytosol. 3-(aryl)acrylate reductase (EC 1.3.8.15), encoded by CP170812_1_1184 or CP170812_1_997.
- ETF-Reduced + 4-Coumarate -> H+ + ETF-Oxidized + Phloretate in the cytosol. 3-(aryl)acrylate reductase (EC 1.3.8.15), encoded by CP170812_1_1184 or CP170812_1_997.
- 2-Oxoglutarate + L-Aspartate <-> L-Glutamate + Oxaloacetate in the cytosol. L-Aspartate:2-oxoglutarate aminotransferase (EC 2.6.1.1, 2.6.1.57, 2.6.1.27), encoded by CP170812_1_1745 or CP170812_1_2144 or CP170812_1_538. KEGG R00355; MetaNetX MNXR96079.
- 2-Oxoglutarate + L-Tryptophan <-> L-Glutamate + Indolepyruvate in the cytosol. L-Tryptophan:2-oxoglutarate aminotransferase (EC 2.6.1.1, 2.6.1.57, 2.6.1.27), encoded by CP170812_1_1745 or CP170812_1_2144 or CP170812_1_538. KEGG R00684; MetaNetX MNXR104947.
- 2-Oxoglutarate + L-Phenylalanine <-> L-Glutamate + Phenylpyruvate in the cytosol. L-Phenylalanine:2-oxoglutarate aminotransferase (EC 2.6.1.1, 2.6.1.57, 2.6.1.27), encoded by CP170812_1_1745 or CP170812_1_2144 or CP170812_1_538. MetaNetX MNXR102631.
- 2-Oxoglutarate + L-Tyrosine <-> L-Glutamate + p-hydroxyphenylpyruvate in the cytosol. L-Tyrosine:2-oxoglutarate aminotransferase (EC 2.6.1.1, 2.6.1.57, 2.6.1.27), encoded by CP170812_1_1745 or CP170812_1_2144 or CP170812_1_538. KEGG R00734; MetaNetX MNXR105000.
- 2-Oxoglutarate + L-Cysteine <-> L-Glutamate + Mercaptopyruvate in the cytosol. L-Cysteine:2-oxoglutarate aminotransferase (EC 2.6.1.1, 2.6.1.57, 2.6.1.27), encoded by CP170812_1_1745 or CP170812_1_2144 or CP170812_1_538. KEGG R00895, R00896; MetaNetX MNXR96990.
- 2-Oxoglutarate + L-Cysteate <-> L-Glutamate + 3-Sulfopyruvate in the cytosol. L-Cysteate:2-oxoglutarate aminotransferase (EC 2.6.1.1, 2.6.1.57, 2.6.1.27), encoded by CP170812_1_1745 or CP170812_1_2144 or CP170812_1_538. KEGG R02433; MetaNetX MNXR95161.
- 2-Oxoglutarate + 3-Sulfinoalanine <-> L-Glutamate + 3-Sulfinopyruvate in the cytosol. 3-Sulfino-L-alanine:2-oxoglutarate aminotransferase (EC 2.6.1.1, 2.6.1.57, 2.6.1.27), encoded by CP170812_1_1745 or CP170812_1_2144 or CP170812_1_538. KEGG R02619; MetaNetX MNXR107620.
- 2-Oxoglutarate + 5-Hydroxy-L-tryptophan <-> L-Glutamate + 5-Hydroxyindolepyruvate in the cytosol. 5-Hydroxy-L-tryptophan:2-oxoglutarate aminotransferase (EC 2.6.1.1, 2.6.1.57, 2.6.1.27), encoded by CP170812_1_1745 or CP170812_1_2144 or CP170812_1_538. MetaNetX MNXR107675.
- L-Glutamate + 4-methylthio 2-oxobutyrate <-> 2-Oxoglutarate + L-Methionine in the cytosol. 2-keto-4-methylthiobutyrate transamination (EC 2.6.1.1, 2.6.1.57, 2.6.1.27), encoded by CP170812_1_1745 or CP170812_1_2144 or CP170812_1_538. KEGG R07396; MetaNetX MNXR95923.
- 2-Oxoglutarate + (2S,4R)-2-amino-4-hydroxypentanedioate <-> L-Glutamate + (2R)-2-hydroxy-4-oxopentanedioate in the cytosol. L-erythro-4-Hydroxyglutamate:2-oxoglutarate aminotransferase (EC 2.6.1.1, 2.6.1.57, 2.6.1.27), encoded by CP170812_1_1745 or CP170812_1_2144 or CP170812_1_538.
- Oxaloacetate + Pretyrosine <-> L-Aspartate + Prephenate in the cytosol. L-arogenate:2-oxoglutarate aminotransferase (EC 2.6.1.1, 2.6.1.57, 2.6.1.27), encoded by CP170812_1_1745 or CP170812_1_2144 or CP170812_1_538. KEGG R01731; MetaNetX MNXR107146.

Subsystem: L-phenylalanine degradation VI (Stickland reaction)